NAD de novo biosynthesis I (from aspartate) in an organism or community that the file does not name
Subsystem of Model Exported from COBRA Toolbox (sybirg/S12_gem), a genome-scale metabolic model of an organism or community that the file does not name. It holds 4 reactions and 4 genes.

1. L-aspartate oxidase (L-ASPARTATE-OXID-RXN)
   L-aspartate + oxygen => hydrogen peroxide + 2-iminosuccinate + H+  (unknownCompartment1)
   Genes: RPPX_RS14855

2. quinolinate synthase (QUINOLINATE-SYNTHA-RXN)
   glycerone phosphate + 2-iminosuccinate => phosphate + quinolinate + 2 H2O  (unknownCompartment1)
   Genes: RPPX_RS03025

3. quinolinate phosphoribosyl transferase (decarboxylating);quinolinate phosphoribosyltransferase (decarboxylating);nicotinate-nucleotide pyrophosphorylase (QUINOPRIBOTRANS-RXN)
   2 H+ + 5-phospho-alpha-D-ribose 1-diphosphate + quinolinate => CO2 + beta-nicotinate D-ribonucleotide + diphosphate  (unknownCompartment1)
   Genes: RPPX_RS05225

4. nicotinate mononucleotide adenylyltransferase;nicotinate-mononucleotide adenylyltransferase;nicotinamide mononucleotide adenylyltransferase;nicotinate nucleotide adenylyltransferase (NICONUCADENYLYLTRAN-RXN)
   ATP + beta-nicotinate D-ribonucleotide + H+ => nicotinate adenine dinucleotide + diphosphate  (unknownCompartment1)
   Genes: RPPX_RS12685

Genes: RPPX_RS14855, RPPX_RS05225, RPPX_RS03025, RPPX_RS12685